Pyrimidine metabolism in Shewanella oneidensis (strain MR-1)
Subsystem of Path2Models BMID000000140409, a genome-scale metabolic model of Shewanella oneidensis (strain MR-1). It holds 77 reactions and 79 genes.
The model assigns no subsystems; reactions are grouped by the KEGG pathway of their KEGG reaction, so a group may be only a fragment of its pathway. Arrows are two-way because the pipeline did not curate directions.

1. ATP:UMP phosphotransferase, EC 2.7.4.14, 2.7.4.22, 2.7.4.25, 2.7.4.4
   UDP + ADP <=> ATP + UMP(2-)  (intracellular)
   Genes: SO_1631 or SO_2403 or MetaCyc_GK2N_6125_MONOMER or MetaCyc_GK2N_6824_MONOMER
   KEGG R00158

2. UMP:diphosphate phospho-alpha-D-ribosyltransferase, EC 2.4.2.9
   uracil + 5-phosphoribosyl diphosphate <=> diphosphate(3-) + UMP(2-)  (intracellular)
   Genes: SO_2759 or MetaCyc_GK2N_7175_MONOMER
   KEGG R00966

3. Orotidine-5'-phosphate:diphosphate phospho-alpha-D-ribosyl-transferase, EC 2.4.2.10
   orotate + 5-phosphoribosyl diphosphate <=> diphosphate(3-) + orotidine 5'-phosphate(3-)  (intracellular)
   Genes: SO_4255 or MetaCyc_GK2N_8564_MONOMER
   KEGG R01870

4. orotidine-5'-phosphate carboxy-lyase (UMP-forming), EC 4.1.1.23
   H(+) + orotidine 5'-phosphate(3-) <=> CO(2) + UMP(2-)  (intracellular)
   Genes: SO_2398 or MetaCyc_GK2N_6819_MONOMER
   KEGG R00965

5. ATP:uridine 5'-phosphotransferase, EC 2.7.1.48
   H(+) + ADP + UMP(2-) <=> uridine + ATP  (intracellular)
   Genes: SO_2617 or MetaCyc_GK2N_7030_MONOMER
   KEGG R00964

6. UTP:uridine 5'-phosphotransferase, EC 2.7.1.48
   2 H(+) + UDP + UMP(2-) <=> UTP (3-) + uridine  (intracellular)
   Genes: SO_2617
   KEGG R00967

7. GTP:uridine 5'-phosphotransferase, EC 2.7.1.48
   H(+) + uridine + GTP <=> H(+) + GDP(2-) + UMP(2-)  (intracellular)
   Genes: SO_2617 or MetaCyc_GK2N_7030_MONOMER
   KEGG R00968

8. GTP:cytidine 5'-phosphotransferase, EC 2.7.1.-, 2.7.1.48
   H(+) + cytidine + GTP <=> H(+) + GDP(2-) + CMP  (intracellular)
   Genes: SO_2617
   KEGG R00517

9. ITP:uridine 5'-phosphotransferase, EC 2.7.1.48
   2 H(+) + UMP(2-) + IDP <=> uridine + ITP(3-)  (intracellular)
   Genes: SO_2617
   KEGG R00970

10. ITP:cytidine 5'-phosphotransferase, EC 2.7.1.48
   2 H(+) + CMP + IDP <=> cytidine + ITP(3-)  (intracellular)
   Genes: SO_2617
   KEGG R00962

11. ATP:cytidine 5'-phosphotransferase, EC 2.7.1.-, 2.7.1.48, 2.7.1.76
   H(+) + CMP + ADP <=> ATP + cytidine  (intracellular)
   Genes: SO_2617
   KEGG R00513

12. UTP:cytidine 5'-phosphotransferase, EC 2.7.1.48
   2 H(+) + UDP + CMP <=> UTP (3-) + cytidine  (intracellular)
   Genes: SO_2617
   KEGG R00516

13. dATP:cytidine 5'-phosphotransferase, EC 2.7.1.48
   H(+) + CMP + dADP <=> dATP + cytidine  (intracellular)
   Genes: SO_2617
   KEGG R01548

14. dGTP:cytidine 5'-phosphotransferase, EC 2.7.1.48
   2 H(+) + CMP + dGDP <=> cytidine + dGTP(3-)  (intracellular)
   Genes: SO_2617
   KEGG R02091

15. dTTP:cytidine 5'-phosphotransferase, EC 2.7.1.48
   2 H(+) + dTDP + CMP <=> cytidine + dTTP(3-)  (intracellular)
   Genes: SO_2617
   KEGG R02096

16. dCTP:cytidine 5'-phosphotransferase, EC 2.7.1.48
   2 H(+) + CMP + dCDP <=> cytidine + dCTP(3-)  (intracellular)
   Genes: SO_2617
   KEGG R02371

17. dUTP:cytidine 5'-phosphotransferase, EC 2.7.1.48
   2 H(+) + CMP + dUDP <=> cytidine + dUTP(3-)  (intracellular)
   Genes: SO_2617
   KEGG R02372

18. Cytidine-5'-monophosphate phosphohydrolase, EC 3.1.3.1, 3.1.3.2, 3.1.3.5
   H2O + CMP <=> cytidine + phosphate  (intracellular)
   Genes: SO_2001 or SO_2484 or SO_3317 or SO_3435
   KEGG R00511

19. Cytidine aminohydrolase, EC 3.5.4.5
   H(+) + H2O + cytidine <=> NH4(+) + uridine  (intracellular)
   Genes: SO_2791 or MetaCyc_GK2N_7202_MONOMER
   KEGG R01878

20. CTP aminohydrolase, EC 3.5.4.13
   H(+) + H2O + CTP(3-) <=> UTP (3-) + NH4(+)  (intracellular)
   Genes: SO_2616
   KEGG R00568

21. UTP:ammonia ligase (ADP-forming), EC 6.3.4.2
   2 H(+) + CTP(3-) + ADP + phosphate <=> UTP (3-) + NH4(+) + ATP  (intracellular)
   Genes: SO_3441
   KEGG R00571

22. Cytosine aminohydrolase, EC 3.5.4.1
   H(+) + H2O + cytosine <=> NH4(+) + uracil  (intracellular)
   Genes: SO_1397 or MetaCyc_GK2N_5925_MONOMER
   KEGG R00974

23. dCTP aminohydrolase, EC 3.5.4.13, 3.5.4.14
   H(+) + H2O + dCTP(3-) <=> NH4(+) + dUTP(3-)  (intracellular)
   Genes: SO_2616 or MetaCyc_GK2N_7029_MONOMER
   KEGG R02325

24. dUTP:uridine 5'-phosphotransferase, EC 2.7.1.48
   2 H(+) + dUDP + UMP(2-) <=> uridine + dUTP(3-)  (intracellular)
   Genes: SO_2617
   KEGG R02332

25. 2'-Deoxyuridine 5'-triphosphate:oxydized-thioredoxin 2'-oxidoreductase, EC 1.17.4.2
   thioredoxin disulfide + H2O + dUTP(3-) <=> UTP (3-) + thioredoxin  (intracellular)
   Genes: SO_2834
   KEGG R02023

26. 2'-Deoxyuridine 5'-diphosphate:oxidized-thioredoxin 2'-oxidoreductase, EC 1.17.4.1
   thioredoxin + UDP <=> thioredoxin disulfide + H2O + dUDP  (intracellular)
   Genes: SO_2415 or SO_2416
   KEGG R02018

27. ATP:dUDP phosphotransferase, EC 2.7.4.6
   H(+) + ATP + dUDP <=> dUTP(3-) + ADP  (intracellular)
   Genes: SO_2274 or MetaCyc_GK2N_6706_MONOMER
   KEGG R02331

28. dUTP nucleotidohydrolase, EC 3.6.1.19, 3.6.1.23
   H2O + dUTP(3-) <=> H(+) + diphosphate(3-) + dUMP  (intracellular)
   Genes: SO_4250 or SO_3358 or MetaCyc_GK2N_8560_MONOMER
   KEGG R02100

29. ATP:dUMP phosphotransferase, EC 2.7.4.14, 2.7.4.22, 2.7.4.25, 2.7.4.4, 2.7.4.9, 2.7.4.-
   dUDP + ADP <=> dUMP + ATP  (intracellular)
   Genes: SO_2613
   KEGG R02098

30. ATP:deoxyuridine 5'-phosphotransferase, EC 2.7.1.21, 2.7.1.76
   H(+) + dUMP + ADP <=> ATP + 2'-deoxyuridine  (intracellular)
   Genes: SO_3140 or MetaCyc_GK2N_7539_MONOMER
   KEGG R02099

31. Deoxycytidine aminohydrolase, EC 3.5.4.14, 3.5.4.5
   H(+) + H2O + 2'-deoxycytidine <=> NH4(+) + 2'-deoxyuridine  (intracellular)
   Genes: SO_2791 or MetaCyc_GK2N_7202_MONOMER
   KEGG R02485

32. deoxyuridine:orthophosphate 2-deoxy-D-ribosyltransferase, EC 2.4.2.1, 2.4.2.2, 2.4.2.23, 2.4.2.4
   2'-deoxyuridine + phosphate <=> uracil + 2-deoxy-alpha-D-ribose 1-phosphate(2-)  (intracellular)
   Genes: SO_0092 or SO_1221 or SO_2719 or SO_1218 or MetaCyc_GK2N_5756_MONOMER
   KEGG R02484

33. thymidine:phosphate deoxy-alpha-D-ribosyltransferase, EC 2.4.2.2, 2.4.2.4
   thymidine + phosphate <=> thymine + 2-deoxy-alpha-D-ribose 1-phosphate(2-)  (intracellular)
   Genes: SO_1218 or MetaCyc_GK2N_5756_MONOMER
   KEGG R01570

34. 5-Methylcytosine aminohydrolase, EC 3.5.4.1
   H(+) + H2O + 5-methylcytosine <=> NH4(+) + thymine  (intracellular)
   Genes: SO_1397
   KEGG R01411

35. Uridine:phosphate alpha-D-ribosyltransferase, EC 2.4.2.2, 2.4.2.3
   uridine + phosphate <=> uracil + alpha-D-ribose 1-phosphate(2-)  (intracellular)
   Genes: SO_4133 or SO_4297 or MetaCyc_GK2N_8607_MONOMER or MetaCyc_GK2N_8446_MONOMER
   KEGG R01876

36. 5,10-Methylenetetrahydrofolate:dUMP C-methyltransferase, EC 2.1.1.45
   (6R)-5,10-methylenetetrahydrofolate + dUMP <=> dTMP + dihydrofolate(2-)  (intracellular)
   Genes: SO_1335 or MetaCyc_GK2N_5865_MONOMER
   KEGG R02101

37. ATP:dTMP phosphotransferase, EC 2.7.4.12, 2.7.4.9
   dTDP + ADP <=> dTMP + ATP  (intracellular)
   Genes: SO_2613 or MetaCyc_GK2N_7026_MONOMER
   KEGG R02094

38. Thymidylate 5'-phosphohydrolase, EC 3.1.3.35, 3.1.3.5
   H2O + dTMP <=> thymidine + phosphate  (intracellular)
   Genes: SO_2001 or SO_2484 or SO_3317 or SO_3435
   KEGG R01569

39. ATP:thymidine 5'-phosphotransferase, EC 2.7.1.21
   H(+) + dTMP + ADP <=> ATP + thymidine  (intracellular)
   Genes: SO_3140 or MetaCyc_GK2N_7539_MONOMER
   KEGG R01567

40. UTP:RNA uridylyltransferase, EC 2.7.7.48, 2.7.7.52, 2.7.7.6
   diphosphate(3-) + A 3'-phosphopolynucleotide <=> UTP (3-) + A 3'-phosphopolynucleotide  (intracellular)
   Genes: SO_0224 or SO_0225 or SO_0256 or SO_0360
   KEGG R00443

41. polyribonucleotide:phosphate uridylyltransferase, EC 2.7.7.8
   UDP + A 3'-phosphopolynucleotide <=> A 3'-phosphopolynucleotide + phosphate  (intracellular)
   Genes: SO_1209
   KEGG R00438

42. CTP:RNA cytidylyltransferase (DNA-directed), EC 2.7.7.48, 2.7.7.6
   A 3'-phosphopolynucleotide + CTP(3-) <=> diphosphate(3-) + A 3'-phosphopolynucleotide  (intracellular)
   Genes: SO_0224 or SO_0225 or SO_0256 or SO_0360
   KEGG R00442

43. polyribonucleotide:phosphate cytidylyltransferase, EC 2.7.7.8
   CDP + A 3'-phosphopolynucleotide <=> A 3'-phosphopolynucleotide + phosphate  (intracellular)
   Genes: SO_1209
   KEGG R00440

44. Deoxycytidine triphosphate:DNA deoxynucleotidyltransferase (DNA-directed), EC 2.7.7.7
   diphosphate(3-) + DNA <=> dCTP(3-) + DNA  (intracellular)
   Genes: SO_0009 or SO_1172 or SO_1644 or SO_2013 or SO_2245 or SO_2559 or SO_2612 or SO_2855 or SO_3423 or SO_4669
   KEGG R00377

45. dCTP:uridine 5'-phosphotransferase, EC 2.7.1.48
   2 H(+) + dCDP + UMP(2-) <=> uridine + dCTP(3-)  (intracellular)
   Genes: SO_2617
   KEGG R02327

46. 2'-Deoxyuridine 5'-triphosphate:oxydized-thioredoxin 2'-oxidoreductase, EC 1.17.4.2
   thioredoxin + CTP(3-) <=> thioredoxin disulfide + H2O + dCTP(3-)  (intracellular)
   Genes: SO_2834
   KEGG R02022

47. ATP:dCDP phosphotransferase, EC 2.7.4.6
   H(+) + ATP + dCDP <=> dCTP(3-) + ADP  (intracellular)
   Genes: SO_2274 or MetaCyc_GK2N_6706_MONOMER
   KEGG R02326

48. NADPH:oxidized-thioredoxin oxidoreductase, EC 1.6.4.5, 1.8.1.9
   H(+) + thioredoxin disulfide + NADPH <=> thioredoxin + NADP(+)  (intracellular)
   Genes: SO_2303 or MetaCyc_GK2N_6733_MONOMER
   KEGG R02016

49. 2'-Deoxycytidine diphosphate:oxidized-thioredoxin 2'-oxidoreductase, EC 1.17.4.1
   thioredoxin + CDP <=> thioredoxin disulfide + H2O + dCDP  (intracellular)
   Genes: SO_2415 or SO_2416 or MetaCyc_GK2N_6834_MONOMER or MetaCyc_GK2N_6835_MONOMER
   KEGG R02024

50. ATP:dCMP phosphotransferase, EC 2.7.4.14, 2.7.4.25, 2.7.4.-
   dCDP + ADP <=> dCMP(2-) + ATP  (intracellular)
   Genes: SO_2403 or MetaCyc_GK2N_6824_MONOMER
   KEGG R01665

51. 2'-Deoxycytidine 5'-monophosphate phosphohydrolase, EC 3.1.3.-, 3.1.3.5
   H2O + dCMP(2-) <=> 2'-deoxycytidine + phosphate  (intracellular)
   Genes: SO_2001 or SO_2484 or SO_3317 or SO_3435
   KEGG R01664

52. dCDP nucleotidohydrolase, EC 3.6.1.12, 3.6.1.15, 3.6.1.19, 3.6.1.6, 3.6.1.9
   H2O + dCDP <=> H(+) + dCMP(2-) + phosphate  (intracellular)
   Genes: SO_2403
   KEGG R01667

53. dATP:uridine 5'-phosphotransferase, EC 2.7.1.48
   H(+) + dADP + UMP(2-) <=> dATP + uridine  (intracellular)
   Genes: SO_2617
   KEGG R01549

54. dGTP:uridine 5'-phosphotransferase, EC 2.7.1.48
   2 H(+) + dGDP + UMP(2-) <=> uridine + dGTP(3-)  (intracellular)
   Genes: SO_2617
   KEGG R01880

55. dTTP:uridine 5'-phosphotransferase, EC 2.7.1.48
   2 H(+) + dTDP + UMP(2-) <=> uridine + dTTP(3-)  (intracellular)
   Genes: SO_2617
   KEGG R02097

56. deoxythymidine triphosphate:DNA deoxynucleotidyltransferase (DNA-directed), EC 2.7.7.7
   diphosphate(3-) + DNA <=> dTTP(3-) + DNA  (intracellular)
   Genes: SO_0009 or SO_1172 or SO_1644 or SO_2013 or SO_2245 or SO_2559 or SO_2612 or SO_2855 or SO_3423 or SO_4669
   KEGG R00378

57. ATP:dTDP phosphotransferase, EC 2.7.4.6
   H(+) + dTDP + ATP <=> dTTP(3-) + ADP  (intracellular)
   Genes: SO_2274 or MetaCyc_GK2N_6706_MONOMER
   KEGG R02093

58. Uridine 5'-monophosphate phosphohydrolase, EC 3.1.3.1, 3.1.3.2, 3.1.3.25, 3.1.3.31, 3.1.3.5, 3.1.4.16
   H2O + UMP(2-) <=> uridine + phosphate  (intracellular)
   Genes: SO_2001 or SO_2484 or SO_3317 or SO_3435
   KEGG R00963

59. Uridine triphosphate pyrophosphohydrolase, EC 3.1.3.31, 3.1.4.1, 3.6.1.19, 3.6.1.23, 3.6.1.8, 3.6.1.9
   H(+) + diphosphate(3-) + UMP(2-) <=> UTP (3-) + H2O  (intracellular)
   Genes: SO_3442 or SO_3358
   KEGG R00662

60. ATP:UDP phosphotransferase, EC 2.7.4.6
   H(+) + UDP + ATP <=> UTP (3-) + ADP  (intracellular)
   Genes: SO_2274 or MetaCyc_GK2N_6706_MONOMER
   KEGG R00156

61. UTP:L-glutamine amido-ligase (ADP-forming), EC 6.3.4.2
   2 H(+) + CTP(3-) + ADP + L-glutamate + phosphate <=> UTP (3-) + H2O + ATP + L-glutamine zwitterion  (intracellular)
   Genes: SO_3441 or MetaCyc_GK2N_7834_MONOMER
   KEGG R00573

62. hydrogen-carbonate:L-glutamine amido-ligase (ADP-forming, carbamate-phosphorylating), EC 6.3.5.5
   H2O + 2 ATP + L-glutamine zwitterion + bicarbonate <=> 2 H(+) + carbamoyl phosphate(2-) + 2 ADP + L-glutamate + phosphate  (intracellular)
   Genes: SO_1141 or SO_1142 or MetaCyc_GK2N_5674_MONOMER or MetaCyc_GK2N_5675_MONOMER
   KEGG R00575

63. carbamoyl-phosphate:L-aspartate carbamoyltransferase, EC 2.1.3.2
   H(+) + N-carbamoyl-L-aspartate(2-) + phosphate <=> carbamoyl phosphate(2-) + L-aspartate(1-)  (intracellular)
   Genes: SO_1301 or MetaCyc_GK2N_5833_MONOMER
   KEGG R01397

64. UTP phosphohydrolase, EC 3.1.3.31, 3.1.3.8, 3.6.1.15, 3.6.1.28, 3.6.1.3, 3.6.1.39, 3.6.1.5, 3.6.1.6, 3.6.1.9, 3.6.3.44, 3.6.4.1, 3.6.4.12, 3.6.4.13, 3.6.4.2, 3.6.4.8, 3.6.4.9
   H(+) + H(+) + UDP + phosphate <=> UTP (3-) + H2O  (intracellular)
   KEGG R00159

65. CTP diphosphohydrolase (diphosphate-forming), EC 3.6.1.-, 3.6.1.19, 3.6.1.8
   H2O + CTP(3-) <=> H(+) + diphosphate(3-) + CMP  (intracellular)
   Genes: SO_3442
   KEGG R00515

66. UDP-glucose glucophosphohydrolase, EC 3.6.1.45, 3.6.1.8, 3.6.1.9
   H2O + UDP-D-glucose(2-) <=> 2 H(+) + UMP(2-) + alpha-D-glucose 1-phosphate(2-)  (intracellular)
   Genes: SO_3442
   KEGG R00287

67. UDP phosphohydrolase, EC 3.1.3.31, 3.6.1.15, 3.6.1.22, 3.6.1.42, 3.6.1.5, 3.6.1.6, 3.6.1.9, 3.6.4.9
   UDP + H2O <=> H(+) + UMP(2-) + phosphate  (intracellular)
   KEGG R00155

68. (S)-dihydroorotate:fumarate oxidoreductase, EC 1.3.98.1
   orotate + succinate(2-) <=> (S)-dihydroorotate + fumarate(2-)  (intracellular)
   Genes: SO_2592 or MetaCyc_GK2N_7006_MONOMER
   KEGG R01867

69. (S)-dihydroorotate amidohydrolase, EC 3.5.2.3
   H2O + (S)-dihydroorotate <=> H(+) + N-carbamoyl-L-aspartate(2-)  (intracellular)
   Genes: SO_3695 or MetaCyc_GK2N_8063_MONOMER
   KEGG R01993

70. (S)-dihydroorotate:quinone oxidoreductase, EC 1.3.5.2
   orotate + a quinol <=> a quinone + (S)-dihydroorotate  (intracellular)
   Genes: SO_2592
   KEGG R01868

71. (S)-dihydroorotate:NAD+ oxidoreductase, EC 1.3.1.14, 1.3.3.2, 1.3.99.11
   H(+) + NADH(2-) + orotate <=> (S)-dihydroorotate + NAD(+)  (intracellular)
   Genes: SO_2592
   KEGG R01869

72. 2',3'-Cyclic UMP 3'-nucleotidohydrolase, EC 3.1.4.16
   H2O + 2',3'-cyclic UMP <=> H(+) + 3'-UMP  (intracellular)
   Genes: SO_3565
   KEGG R03538

73. 2',3'-Cyclic CMP 3'-nucleotidohydrolase, EC 3.1.4.16
   H2O + 2',3'-cyclic CMP <=> H(+) + 3'-CMP  (intracellular)
   Genes: SO_3565
   KEGG R03929

74. ATP:CDP phosphotransferase, EC 2.7.4.3, 2.7.4.6
   H(+) + CDP + ATP <=> CTP(3-) + ADP  (intracellular)
   Genes: SO_2274 or MetaCyc_GK2N_6706_MONOMER
   KEGG R00570

75. CTP phosphohydrolase, EC 3.1.3.2, 3.1.3.8, 3.1.4.16, 3.1.4.37, 3.6.1.15, 3.6.1.28, 3.6.1.3, 3.6.1.5, 3.6.1.6, 3.6.1.9, 3.6.3.44, 3.6.4.1, 3.6.4.12, 3.6.4.13, 3.6.4.2, 3.6.4.8, 3.6.4.9
   H2O + CTP(3-) <=> H(+) + CDP + phosphate  (intracellular)
   Genes: MetaCyc_GK2N_5470_MONOMER
   KEGG R00569

76. ATP:CMP phosphotransferase, EC 2.7.4.14, 2.7.4.25, 2.7.4.3
   CDP + ADP <=> ATP + CMP  (intracellular)
   Genes: SO_2403 or MetaCyc_GK2N_6824_MONOMER
   KEGG R00512

77. CDP phosphohydrolase, EC 3.1.3.2, 3.1.3.31, 3.1.4.16, 3.1.4.37, 3.6.1.15, 3.6.1.5, 3.6.1.6, 3.6.1.9, 3.6.4.9
   H2O + CDP <=> H(+) + CMP + phosphate  (intracellular)
   KEGG R00514

Genes: SO_2415, SO_2416, SO_1631, SO_2403, MetaCyc_GK2N_6125_MONOMER, MetaCyc_GK2N_6824_MONOMER, SO_1141, SO_1142, MetaCyc_GK2N_5674_MONOMER, MetaCyc_GK2N_5675_MONOMER, SO_1301, MetaCyc_GK2N_5833_MONOMER, SO_3695, MetaCyc_GK2N_8063_MONOMER, SO_2592, MetaCyc_GK2N_7006_MONOMER, SO_4255, MetaCyc_GK2N_8564_MONOMER, SO_1209, SO_0224, SO_0225, SO_0256, SO_0360, SO_2274, MetaCyc_GK2N_6706_MONOMER, SO_2616, SO_3441, MetaCyc_GK2N_7834_MONOMER, SO_2759, MetaCyc_GK2N_7175_MONOMER, SO_2617, MetaCyc_GK2N_7030_MONOMER, SO_2001, SO_2484, SO_3317, SO_3435, SO_4133, SO_4297, MetaCyc_GK2N_8607_MONOMER, MetaCyc_GK2N_8446_MONOMER, SO_2791, MetaCyc_GK2N_7202_MONOMER, SO_1397, MetaCyc_GK2N_5925_MONOMER, SO_2303, MetaCyc_GK2N_6733_MONOMER, SO_2834, MetaCyc_GK2N_6834_MONOMER, MetaCyc_GK2N_6835_MONOMER, MetaCyc_GK2N_7029_MONOMER, SO_0009, SO_1172, SO_1644, SO_2013, SO_2245, SO_2559, SO_2612, SO_2855, SO_3423, SO_4669, SO_4250, SO_3358, MetaCyc_GK2N_8560_MONOMER, SO_2613, SO_3140, MetaCyc_GK2N_7539_MONOMER, SO_0092, SO_1221, SO_2719, SO_1218, MetaCyc_GK2N_5756_MONOMER, SO_1335, MetaCyc_GK2N_5865_MONOMER, MetaCyc_GK2N_7026_MONOMER, SO_2398, MetaCyc_GK2N_6819_MONOMER, SO_3442, SO_3565, MetaCyc_GK2N_5470_MONOMER